fatty acid beta-oxidation I in an organism or community that the file does not name
Subsystem of Esicyc (sthiele/pyasp), a genome-scale metabolic model of an organism or community that the file does not name. It holds 4 reactions.
The model file names no subsystems; reactions are grouped by the subsystem or pathway that their identifiers have in BiGG, VMH, KEGG or MetaCyc, so a group may be only a fragment of its pathway.

1. (S)-3-hydroxyacyl-CoA:NAD+ oxidoreductase (OHACYL-COA-DEHYDROG-RXN)
   NAD+: C21H26N7O14P2 + a (3S)-3-hydroxyacyl-CoA: C25H41N7O18RP3S <=> NADH: C21H27N7O14P2 + 3-oxoacyl-CoA: C25H39N7O18RP3S + H+: H  (CCO-CYTOSOL)

2. 2,3,4-saturated fatty acyl-CoA synthetase (ACYLCOASYN-RXN)
   a fatty acid: C4H6O2R + coenzyme A: C21H32N7O16P3S + ATP: C10H13N5O13P3 <=> a 2,3,4-saturated fatty acyl CoA: C25H37N7O17RP3S + diphosphate: HO7P2 + AMP: C10H12N5O7P + H+: H  (CCO-CYTOSOL)

3. acyl CoA dehydrogenase (ACYLCOADEHYDROG-RXN)
   a 2,3,4-saturated fatty acyl CoA: C25H37N7O17RP3S + FAD: C27H30N9O15P2 <=> FADH2: C27H33N9O15P2 + a 2,3-dehydroacyl-CoA: C25H39N7O17RP3S  (CCO-CYTOSOL)

4. (3S)-3-hydroxyacyl-CoA hydro-lyase (ENOYL-COA-HYDRAT-RXN)
   a (3S)-3-hydroxyacyl-CoA: C25H41N7O18RP3S <=> a trans-2-enoyl-CoA: C25H39N7O17RP3S + H2O: H2O  (CCO-CYTOSOL)